Cardiolipin Biosynthesis CL(18:0/22:5(4Z,7Z,10Z,13Z,16Z)/22:6(4Z,7Z,10Z,13Z,16Z,19Z)/16:1(9Z)) (SMP0213459, PW215152)

Organism: Homo sapiens
Category: Metabolite Pathway / Metabolic

Reactions among these elements:
1. Dihydroxyacetone phosphate + NADH => Glycerol 3-phosphate + NAD; enzyme: Glycerol-3-phosphate dehydrogenase [NAD(+)], cytoplasmic (GPD1)
2. LysoPA(18:0/0:0) + Osbondoyl-CoA => PA(18:0/22:5(4Z,7Z,10Z,13Z,16Z)) + Coenzyme A; enzyme: 1-Acyl-sn-glycerol-3-phosphate acyltransferase epsilon (AGPAT5)
3. Cytidine triphosphate + PA(18:0/22:5(4Z,7Z,10Z,13Z,16Z)) => Pyrophosphate + CDP-DG(18:0/22:5(4Z,7Z,10Z,13Z,16Z)); enzyme: Phosphatidate cytidylyltransferase 2 (CDS2)
4. CDP-DG(18:0/22:5(4Z,7Z,10Z,13Z,16Z)) + Glycerol 3-phosphate => PGP(18:0/22:5(4Z,7Z,10Z,13Z,16Z)) + Cytidine monophosphate; enzyme: CDP-diacylglycerol--glycerol-3-phosphate 3-phosphatidyltransferase, mitochondrial (PGS1)

Proteins:
Glycerol-3-phosphate dehydrogenase [NAD(+)], cytoplasmic (GPD1, P21695); 1-Acyl-sn-glycerol-3-phosphate acyltransferase epsilon (AGPAT5, Q9NUQ2); Phosphatidate cytidylyltransferase 2 (CDS2, O95674); CDP-diacylglycerol--glycerol-3-phosphate 3-phosphatidyltransferase, mitochondrial (PGS1, Q32NB8); Phosphatidylglycerophosphatase and protein-tyrosine phosphatase 1 (PTPMT1, Q8WUK0); Cardiolipin synthase (CRLS1, Q9UJA2); Glycerol-3-phosphate acyltransferase

Genes in the diagram:
GPAM

Metabolites:
CDP-DG(18:0/22:5(4Z,7Z,10Z,13Z,16Z)); CDP-DG(22:6(4Z,7Z,10Z,13Z,16Z,19Z)/16:1(9Z)); Coenzyme A; Cytidine monophosphate; Cytidine triphosphate; Dihydroxyacetone phosphate; Glycerol 3-phosphate; Heptadecanoyl-CoA; Hydrogen Ion; LysoPA(18:0/0:0); NAD; NADH; Osbondoyl-CoA; PA(18:0/22:5(4Z,7Z,10Z,13Z,16Z)); PG(16:0/16:0); PGP(18:0/22:5(4Z,7Z,10Z,13Z,16Z)); Phosphate; Pyrophosphate; Water

Summary:
Cardiolipin (CL) is an important component of the inner mitochondrial membrane where it constitutes about 20% of the total lipid composition. It is essential for the optimal function of numerous enzymes that are involved in mitochondrial energy metabolism (Wikipedia). Cardiolipin biosynthesis occurs mainly in the mitochondria, but there also exists an alternative synthesis route for CDP-diacylglycerol that takes place in the endoplasmic reticulum. This second route may supplement this pathway. All membrane-localized enzymes are coloured dark green in the image. First, dihydroxyacetone phosphate (or glycerone phosphate) from glycolysis is used by the cytosolic enzyme glycerol-3-phosphate dehydrogenase [NAD(+)] to synthesize sn-glycerol 3-phosphate. Second, the mitochondrial outer membrane enzyme glycerol-3-phosphate acyltransferase esterifies an acyl-group to the sn-1 position of sn-glycerol 3-phosphate to form 1-acyl-sn-glycerol 3-phosphate (lysophosphatidic acid or LPA). Third, the enzyme 1-acyl-sn-glycerol-3-phosphate acyltransferase converts LPA into phosphatidic acid (PA or 1,2-diacyl-sn-glycerol 3-phosphate) by esterifying an acyl-group to the sn-2 position of the glycerol backbone. PA is then transferred to the inner mitochondrial membrane to continue cardiolipin synthesis. Fourth, magnesium-dependent phosphatidate cytidylyltransferase catalyzes the conversion of PA into CDP-diacylglycerol. Fifth, CDP-diacylglycerol--glycerol-3-phosphate 3-phosphatidyltransferase synthesizes phosphatidylglycerophosphate (PGP). Sixth, phosphatidylglycerophosphatase and protein-tyrosine phosphatase dephosphorylates PGP to form phosphatidylglycerol (PG). Last, cardiolipin synthase catalyzes the synthesis of cardiolipin by transferring a phosphatidyl group from a second CDP-diacylglycerol to PG. It requires a divalent metal cation cofactor.

References:
PMID 16678169, PMID 21173190, PMID 22409430, PMID 18238778, PMID 16460752, PMID 24549054, PMID 7772607, PMID 14702039, PMID 17974005